Beta oxidation of di-unsaturated fatty acids (n-6) (peroxisomal) in Homo sapiens
Subsystem of ecModel_batch (SysBioChalmers/EnzymeConstrained_humanModels), a genome-scale metabolic model of Homo sapiens. It holds 30 reactions and 11 genes.

reaction | equation | compartment | EC | gene rule | PMID
(arm) | linoleoyl-CoA + O2 → pmet_HMR_3301 | peroxisome | - | ACOX3 or ACOX1 | -
(No1) | 12.8601 prot_O15254 [extracellular] + pmet_HMR_3301 [peroxisome] → H2O2 [peroxisome] + trans,cis,cis-2,9,12-octadecatrienoyl-CoA [peroxisome] | several | - | ACOX3 | -
(No1) | H2O [peroxisome] + trans,cis,cis-2,9,12-octadecatrienoyl-CoA [peroxisome] + 1.5288e-07 prot_P40939 [extracellular] + 1.5288e-07 prot_Q08426 [extracellular] + 1.5288e-07 prot_O75521 [extracellular] + 1.5288e-07 prot_P42126 [extracellular] → (3S)-3-hydroxylinoleoyl-CoA [peroxisome] | several | - | HADHA and EHHADH and ECI1 and ECI2 | -
(No1) | (3S)-3-hydroxylinoleoyl-CoA [peroxisome] + NAD+ [peroxisome] + 1.5288e-07 prot_Q08426 [extracellular] + 1.5288e-07 prot_P09110 [extracellular] + 1.5288e-07 prot_P51659 [extracellular] → 3-oxolinoleoyl-CoA [peroxisome] + H+ [peroxisome] + NADH [peroxisome] | several | - | ACAA1 and EHHADH and HSD17B4 | -
(No1) | 3-oxolinoleoyl-CoA [peroxisome] + CoA [peroxisome] + 1.8769e-05 prot_P09110 [extracellular] + 1.8769e-05 prot_Q9ULV0 [extracellular] → acetyl-CoA [peroxisome] + cis,cis-palmito-7,10-dienoyl-CoA [peroxisome] | several | - | ACAA1 and MYO5B | -
(arm) | cis,cis-palmito-7,10-dienoyl-CoA + O2 → pmet_HMR_3306 | peroxisome | - | ACOX3 or ACOX1 | -
(No1) | 12.8601 prot_O15254 [extracellular] + pmet_HMR_3306 [peroxisome] → H2O2 [peroxisome] + trans,cis,cis-2,7,10-hexadecatrienoyl-CoA [peroxisome] | several | - | ACOX3 | -
(No1) | H2O [peroxisome] + trans,cis,cis-2,7,10-hexadecatrienoyl-CoA [peroxisome] + 1.5288e-07 prot_P40939 [extracellular] + 1.5288e-07 prot_Q08426 [extracellular] + 1.5288e-07 prot_O75521 [extracellular] + 1.5288e-07 prot_P42126 [extracellular] → (3S)-3-hydroxy-cis,cis-palmito-7,10-dienoyl-CoA [peroxisome] | several | - | HADHA and EHHADH and ECI1 and ECI2 | -
(No1) | (3S)-3-hydroxy-cis,cis-palmito-7,10-dienoyl-CoA [peroxisome] + NAD+ [peroxisome] + 1.5288e-07 prot_Q08426 [extracellular] + 1.5288e-07 prot_P09110 [extracellular] + 1.5288e-07 prot_P51659 [extracellular] → 3-oxo-cis,cis-7,10-hexadecadienoyl-CoA [peroxisome] + H+ [peroxisome] + NADH [peroxisome] | several | - | ACAA1 and EHHADH and HSD17B4 | -
(No1) | 3-oxo-cis,cis-7,10-hexadecadienoyl-CoA [peroxisome] + CoA [peroxisome] + 1.8769e-05 prot_P09110 [extracellular] + 1.8769e-05 prot_Q9ULV0 [extracellular] → acetyl-CoA [peroxisome] + cis,cis-myristo-5,8-dienoyl-CoA [peroxisome] | several | - | ACAA1 and MYO5B | -
(arm) | cis,cis-myristo-5,8-dienoyl-CoA + O2 → pmet_HMR_3311 | peroxisome | - | ACOX3 or ACOX1 | -
(No1) | 12.8601 prot_O15254 [extracellular] + pmet_HMR_3311 [peroxisome] → H2O2 [peroxisome] + trans-2-cis,cis-5,8-tetradecatrienoyl-CoA [peroxisome] | several | - | ACOX3 | -
(No1) | H2O [peroxisome] + trans-2-cis,cis-5,8-tetradecatrienoyl-CoA [peroxisome] + 1.5288e-07 prot_P40939 [extracellular] + 1.5288e-07 prot_Q08426 [extracellular] + 1.5288e-07 prot_O75521 [extracellular] + 1.5288e-07 prot_P42126 [extracellular] → 3(S)-hydroxy-(5Z,8Z)-tetradecadienoyl-CoA [peroxisome] | several | - | HADHA and EHHADH and ECI1 and ECI2 | -
(No1) | 3(S)-hydroxy-(5Z,8Z)-tetradecadienoyl-CoA [peroxisome] + NAD+ [peroxisome] + 1.5288e-07 prot_Q08426 [extracellular] + 1.5288e-07 prot_P09110 [extracellular] + 1.5288e-07 prot_P51659 [extracellular] → 3-oxo-cis,cis-5,8-tetradecadienoyl-CoA [peroxisome] + H+ [peroxisome] + NADH [peroxisome] | several | - | ACAA1 and EHHADH and HSD17B4 | -
(No1) | 3-oxo-cis,cis-5,8-tetradecadienoyl-CoA [peroxisome] + CoA [peroxisome] + 1.8769e-05 prot_P09110 [extracellular] + 1.8769e-05 prot_Q9ULV0 [extracellular] → acetyl-CoA [peroxisome] + cis,cis-3,6-dodecadienoyl-CoA [peroxisome] | several | - | ACAA1 and MYO5B | -
(No1) | cis,cis-3,6-dodecadienoyl-CoA [peroxisome] + 1.5288e-07 prot_P40939 [extracellular] + 1.5288e-07 prot_Q08426 [extracellular] + 1.5288e-07 prot_O75521 [extracellular] + 1.5288e-07 prot_P42126 [extracellular] → trans,cis-lauro-2,6-dienoyl-CoA [peroxisome] | several | - | HADHA and EHHADH and ECI1 and ECI2 | -
(No1) | H2O [peroxisome] + trans,cis-lauro-2,6-dienoyl-CoA [peroxisome] + 1.5288e-07 prot_P40939 [extracellular] + 1.5288e-07 prot_Q08426 [extracellular] + 1.5288e-07 prot_O75521 [extracellular] + 1.5288e-07 prot_P42126 [extracellular] → (3S)-3-hydroxydodec-cis-6-enoyl-CoA [peroxisome] | several | - | HADHA and EHHADH and ECI1 and ECI2 | -
(No1) | (3S)-3-hydroxydodec-cis-6-enoyl-CoA [peroxisome] + NAD+ [peroxisome] + 1.5288e-07 prot_Q08426 [extracellular] + 1.5288e-07 prot_P09110 [extracellular] + 1.5288e-07 prot_P51659 [extracellular] → 3-oxolaur-6-cis-enoyl-CoA [peroxisome] + H+ [peroxisome] + NADH [peroxisome] | several | - | ACAA1 and EHHADH and HSD17B4 | -
(No1) | 3-oxolaur-6-cis-enoyl-CoA [peroxisome] + CoA [peroxisome] + 1.8769e-05 prot_P09110 [extracellular] + 1.8769e-05 prot_Q9ULV0 [extracellular] → 4-cis-decenoyl-CoA [peroxisome] + acetyl-CoA [peroxisome] | several | - | ACAA1 and MYO5B | -
(arm) | 4-cis-decenoyl-CoA → pmet_HMR_3321 | peroxisome | - | ACOX3 or ACOX1 | -
(No1) | 12.8601 prot_O15254 [extracellular] + pmet_HMR_3321 [peroxisome] → 2-trans-4-cis-decadienoyl-CoA [peroxisome] + 2 H+ [peroxisome] | several | - | ACOX3 | -
(arm) | 2-trans-4-cis-decadienoyl-CoA + H+ + NADH → pmet_HMR_3322 | peroxisome | - | DECR1 or DECR2 | -
(No1) | 6.4094e-05 prot_Q16698 [extracellular] + pmet_HMR_3322 [peroxisome] → NAD+ [peroxisome] + trans-3-decenoyl-CoA [peroxisome] | several | - | DECR1 | -
(reversible) (No1) | trans-3-decenoyl-CoA [peroxisome] + 1.5288e-07 prot_P40939 [extracellular] + 1.5288e-07 prot_Q08426 [extracellular] + 1.5288e-07 prot_O75521 [extracellular] + 1.5288e-07 prot_P42126 [extracellular] → (2E)-decenoyl-CoA [peroxisome] | several | - | HADHA and EHHADH and ECI1 and ECI2 | -
(No1) | (2E)-decenoyl-CoA [peroxisome] + 1.5288e-07 prot_P40939 [extracellular] + 1.5288e-07 prot_Q08426 [extracellular] + 1.5288e-07 prot_O75521 [extracellular] + 1.5288e-07 prot_P42126 [extracellular] → trans-3-decenoyl-CoA [peroxisome] | several | - | HADHA and EHHADH and ECI1 and ECI2 | -
(No2) | 6.4094e-05 prot_Q9NUI1 [extracellular] + pmet_HMR_3322 [peroxisome] → NAD+ [peroxisome] + trans-3-decenoyl-CoA [peroxisome] | several | - | DECR2 | -
(No2) | 12.8601 prot_Q15067 [extracellular] + pmet_HMR_3321 [peroxisome] → 2-trans-4-cis-decadienoyl-CoA [peroxisome] + 2 H+ [peroxisome] | several | - | ACOX1 | -
(No2) | 12.8601 prot_Q15067 [extracellular] + pmet_HMR_3311 [peroxisome] → H2O2 [peroxisome] + trans-2-cis,cis-5,8-tetradecatrienoyl-CoA [peroxisome] | several | - | ACOX1 | -
(No2) | 12.8601 prot_Q15067 [extracellular] + pmet_HMR_3306 [peroxisome] → H2O2 [peroxisome] + trans,cis,cis-2,7,10-hexadecatrienoyl-CoA [peroxisome] | several | - | ACOX1 | -
(No2) | 12.8601 prot_Q15067 [extracellular] + pmet_HMR_3301 [peroxisome] → H2O2 [peroxisome] + trans,cis,cis-2,9,12-octadecatrienoyl-CoA [peroxisome] | several | - | ACOX1 | -